Cardiolipin Biosynthesis CL(8:0/17:0/a-17:0/22:0) (SMP0664612)

Organism: Rattus norvegicus
Category: Metabolite Pathway / Metabolic
Propagated by homology from SMP0224102

Summary:
Cardiolipin (CL) is an important component of the inner mitochondrial membrane where it constitutes about 20% of the total lipid composition. It is essential for the optimal function of numerous enzymes that are involved in mitochondrial energy metabolism (Wikipedia). Cardiolipin biosynthesis occurs mainly in the mitochondria, but there also exists an alternative synthesis route for CDP-diacylglycerol that takes place in the endoplasmic reticulum. This second route may supplement this pathway. All membrane-localized enzymes are coloured dark green in the image. First, dihydroxyacetone phosphate (or glycerone phosphate) from glycolysis is used by the cytosolic enzyme glycerol-3-phosphate dehydrogenase [NAD(+)] to synthesize sn-glycerol 3-phosphate. Second, the mitochondrial outer membrane enzyme glycerol-3-phosphate acyltransferase esterifies an acyl-group to the sn-1 position of sn-glycerol 3-phosphate to form 1-acyl-sn-glycerol 3-phosphate (lysophosphatidic acid or LPA). Third, the enzyme 1-acyl-sn-glycerol-3-phosphate acyltransferase converts LPA into phosphatidic acid (PA or 1,2-diacyl-sn-glycerol 3-phosphate) by esterifying an acyl-group to the sn-2 position of the glycerol backbone. PA is then transferred to the inner mitochondrial membrane to continue cardiolipin synthesis. Fourth, magnesium-dependent phosphatidate cytidylyltransferase catalyzes the conversion of PA into CDP-diacylglycerol. Fifth, CDP-diacylglycerol--glycerol-3-phosphate 3-phosphatidyltransferase synthesizes phosphatidylglycerophosphate (PGP). Sixth, phosphatidylglycerophosphatase and protein-tyrosine phosphatase dephosphorylates PGP to form phosphatidylglycerol (PG). Last, cardiolipin synthase catalyzes the synthesis of cardiolipin by transferring a phosphatidyl group from a second CDP-diacylglycerol to PG. It requires a divalent metal cation cofactor.

References:
PMID 15057822, PMID 22673903, PMID 15489334, PMID 15632090